AGORA2 Bifidobacterium stercoris DSM 24849: Reactions with no subsystem
Organism: Bifidobacterium stercoris DSM 24849
5 reactions and 8 genes.

1. ATP synthase (four protons for one ATP) (ATPS4), EC 3.6.3.14
   ADP [cytosol] + 4 proton [extracellular space] + hydrogenphosphate [cytosol] => ATP [cytosol] + Water [cytosol] + 3 proton [cytosol]
   Genes: g.239977.CDS.1595 and g.239977.CDS.1692 and unknown gene and g.239977.CDS.1569 and unknown genes and g.239977.CDS.1374 and unknown gene and g.239977.CDS.1251

2. Fe2 NAD oxidoreductase (FE2DH)
   2 Fe2+ + proton + Nicotinamide adenine dinucleotide <=> 2 Fe3+ + Nicotinamide adenine dinucleotide - reduced  (cytosol)
   Genes: g.239977.CDS.372

3. biomass426
   0.0030965 10-Formyltetrahydrofolate + 0.0030965 2-Demethylmenaquinone 8 + 0.0030965 5-Methyltetrahydrofolate + 0.0030965 acyl carrier protein + 0.025011 Peptidoglycan polymer (n subunits) + 0.0030965 Adenosylcobalamin + 0.42793 L-alanine + 0.0030965 S-Adenosyl-L-methionine + 0.2467 L-arginine + 0.20083 L-asparagine + 0.20083 L-aspartate + 40.1102 ATP + 0.0030965 calcium(2+) + 0.0030965 Chloride + 0.010648 cardiolipin (tetraoctadecanoyl, n-C18:0) + 0.010648 cardiolipin (14-methyl-hexadecanoyl, anteiso-C17) + 0.010648 cardiolipin (15-methyl-hexadecanoyl, iso-C17) + 0.0030965 Coenzyme A + 0.0030965 Co2+ + 0.084104 CTP + 0.0030965 Cu2+ + 0.076146 L-cysteine + 0.013015 dATP + 0.019024 dCTP + 0.019024 dGTP + DNA replication + 0.013015 dTTP + 0.0030965 Flavin adenine dinucleotide oxidized + 0.0030965 Fe2+ + 0.0030965 Fe3+ + 0.21909 L-glutamine + 0.21909 L-glutamate + 0.50987 Glycine + 0.001806 glycerol teichoic acid (n=45), linked, unsubstituted + 0.001806 glycerol teichoic acid (n=45), linked, D-ala substituted + 0.001806 glycerol teichoic acid (n=45), linked, glucose substituted + 0.0030965 Reduced glutathione + 0.13541 GTP + 35.5403 Water + 0.079264 L-histidine + 0.2418 L-isoleucine + 0.0030965 potassium + 0.37539 L-leucine + 0.28544 L-lysine + 0.1278 L-methionine + 0.0030965 magnesium + 0.0030965 Mn2+ + 0.0030965 Menaquinone 8 + 0.0030965 Nicotinamide adenine dinucleotide + 0.0030965 Nicotinamide adenine dinucleotide phosphate + 0.010648 phosphatidylethanolamine (dioctadecanoyl, n-C18:0) + 0.010648 Phosphatidylethanolamine (14-methyl-hexadecanoyl, anteiso-C17) + 0.010648 Phosphatidylethanolamine (15-methyl-hexadecanoyl, iso-C17) + 0.010648 Phosphatidylglycerol (dioctadecanoyl, n-C18:0) + 0.010648 Phosphatidylglycerol (14-methyl-hexadecanoyl, anteiso-C17) + 0.010648 Phosphatidylglycerol (15-methyl-hexadecanoyl, iso-C17) + 0.15452 L-phenylalanine + 0.0030965 Protoheme + 0.18435 L-proline + Protein biosynthesis + 0.0030965 Putrescine + 0.0030965 Pyridoxal 5-phosphate + 0.0030965 Ubiquinone-8 + 0.0030965 Riboflavin + RNA transcription + 0.17946 L-serine + 0.0030965 Siroheme + 0.0030965 sulfate + 0.0030965 Spermidine + 0.001885 minor teichoic acid (acetylgalactosamine glucose phosphate, n=30) + 0.0030965 5,6,7,8-Tetrahydrofolate + 0.0030965 Thiamine diphosphate + 0.21107 L-threonine + 0.047202 L-tryptophan + 0.12068 L-tyrosine + 0.025011 Undecaprenyl diphosphate + 0.090832 UTP + 0.35223 L-valine + 0.0030965 Zinc => 0.025011 Peptidoglycan polymer (n-1 subunits) + 40 ADP + 0.0030965 apoprotein + Produced biomass + 0.0030965 Cobinamide + 0.0030965 5,6-Dimethylbenzimidazole + 40 proton + 39.9969 hydrogenphosphate + 0.48459 Diphosphate  (cytosol)

4. flavin reductase (NAD) (FLVRx), EC 1.5.1.36, 1.5.1.41
   proton + Nicotinamide adenine dinucleotide - reduced + Riboflavin => Nicotinamide adenine dinucleotide + Reduced riboflavin  (cytosol)
   Genes: g.239977.CDS.1528

5. ferredoxin oxidoreductase (FRDOr), EC 1.18.1.2
   Reduced ferredoxin + Nicotinamide adenine dinucleotide phosphate <=> Oxidized ferredoxin + proton + Nicotinamide adenine dinucleotide phosphate - reduced  (cytosol)
   Genes: g.239977.CDS.1054